modelSCE_Hemoglobin (edkerk/pcSecYeastSpecies): Reactions with no subsystem (part 118 of 121)
Organism: Saccharomyces cerevisiae S288C
21256 reactions and 874 genes.

21073. r_YJL109C_peptide_translation
   7082 H2O + 3541 ATP + 3541 GTP + 95 Ala-tRNA(Ala) + 69 Arg-tRNA(Arg) + 103 Asn-tRNA(Asn) + 83 Asp-tRNA(Asp) + 16 Cys-tRNA(Cys) + 48 Gln-tRNA(Gln) + 126 Glu-tRNA(Glu) + 41 Gly-tRNA(Gly) + 23 His-tRNA(His) + 141 Ile-tRNA(Ile) + 257 Leu-tRNA(Leu) + 127 Lys-tRNA(Lys) + 25 Met-tRNA(Met) + 95 Phe-tRNA(Phe) + 45 Pro-tRNA(Pro) + 187 Ser-tRNA(Ser) + 116 Thr-tRNA(Thr) + 10 Trp-tRNA(Trp) + 44 Tyr-tRNA(Tyr) + 119 Val-tRNA(Val) -> 7082 H+ + 7082 phosphate + 3541 ADP + 3541 GDP + 95 tRNA(Ala) + 69 tRNA(Arg) + 103 tRNA(Asn) + 83 tRNA(Asp) + 16 tRNA(Cys) + 48 tRNA(Gln) + 126 tRNA(Glu) + 41 tRNA(Gly) + 23 tRNA(His) + 141 tRNA(Ile) + 257 tRNA(Leu) + 127 tRNA(Lys) + 25 tRNA(Met) + 95 tRNA(Phe) + 45 tRNA(Pro) + 187 tRNA(Ser) + 116 tRNA(Thr) + 10 tRNA(Trp) + 44 tRNA(Tyr) + 119 tRNA(Val) + YJL109C_peptide  (cytoplasm)

21074. r_YJL122W_peptide_translation
   706 H2O + 353 ATP + 353 GTP + 13 Ala-tRNA(Ala) + 9 Arg-tRNA(Arg) + 12 Asn-tRNA(Asn) + 8 Asp-tRNA(Asp) + 7 Gln-tRNA(Gln) + 10 Glu-tRNA(Glu) + 9 Gly-tRNA(Gly) + 3 His-tRNA(His) + 8 Ile-tRNA(Ile) + 19 Leu-tRNA(Leu) + 23 Lys-tRNA(Lys) + 3 Met-tRNA(Met) + 3 Phe-tRNA(Phe) + 6 Pro-tRNA(Pro) + 21 Ser-tRNA(Ser) + 11 Thr-tRNA(Thr) + Trp-tRNA(Trp) + 2 Tyr-tRNA(Tyr) + 8 Val-tRNA(Val) -> 706 H+ + 706 phosphate + 353 ADP + 353 GDP + 13 tRNA(Ala) + 9 tRNA(Arg) + 12 tRNA(Asn) + 8 tRNA(Asp) + 7 tRNA(Gln) + 10 tRNA(Glu) + 9 tRNA(Gly) + 3 tRNA(His) + 8 tRNA(Ile) + 19 tRNA(Leu) + 23 tRNA(Lys) + 3 tRNA(Met) + 3 tRNA(Phe) + 6 tRNA(Pro) + 21 tRNA(Ser) + 11 tRNA(Thr) + tRNA(Trp) + 2 tRNA(Tyr) + 8 tRNA(Val) + YJL122W_peptide  (cytoplasm)

21075. r_YJL136C_peptide_translation
   354 H2O + 177 ATP + 177 GTP + 7 Ala-tRNA(Ala) + 7 Arg-tRNA(Arg) + 6 Asn-tRNA(Asn) + 7 Asp-tRNA(Asp) + Cys-tRNA(Cys) + 3 Gln-tRNA(Gln) + 6 Glu-tRNA(Glu) + 6 Gly-tRNA(Gly) + His-tRNA(His) + 5 Ile-tRNA(Ile) + 7 Leu-tRNA(Leu) + 5 Lys-tRNA(Lys) + 2 Met-tRNA(Met) + 2 Pro-tRNA(Pro) + 8 Ser-tRNA(Ser) + 2 Thr-tRNA(Thr) + Trp-tRNA(Trp) + 5 Tyr-tRNA(Tyr) + 7 Val-tRNA(Val) -> 354 H+ + 354 phosphate + 177 ADP + 177 GDP + 7 tRNA(Ala) + 7 tRNA(Arg) + 6 tRNA(Asn) + 7 tRNA(Asp) + tRNA(Cys) + 3 tRNA(Gln) + 6 tRNA(Glu) + 6 tRNA(Gly) + tRNA(His) + 5 tRNA(Ile) + 7 tRNA(Leu) + 5 tRNA(Lys) + 2 tRNA(Met) + 2 tRNA(Pro) + 8 tRNA(Ser) + 2 tRNA(Thr) + tRNA(Trp) + 5 tRNA(Tyr) + 7 tRNA(Val) + YJL136C_peptide  (cytoplasm)

21076. r_YJL177W_peptide_translation
   742 H2O + 371 ATP + 371 GTP + 27 Ala-tRNA(Ala) + 19 Arg-tRNA(Arg) + 8 Asn-tRNA(Asn) + 3 Asp-tRNA(Asp) + 12 Gln-tRNA(Gln) + 10 Glu-tRNA(Glu) + 10 Gly-tRNA(Gly) + 4 His-tRNA(His) + 8 Ile-tRNA(Ile) + 10 Leu-tRNA(Leu) + 17 Lys-tRNA(Lys) + 2 Met-tRNA(Met) + 5 Phe-tRNA(Phe) + 5 Pro-tRNA(Pro) + 14 Ser-tRNA(Ser) + 11 Thr-tRNA(Thr) + 2 Trp-tRNA(Trp) + 6 Tyr-tRNA(Tyr) + 12 Val-tRNA(Val) -> 742 H+ + 742 phosphate + 371 ADP + 371 GDP + 27 tRNA(Ala) + 19 tRNA(Arg) + 8 tRNA(Asn) + 3 tRNA(Asp) + 12 tRNA(Gln) + 10 tRNA(Glu) + 10 tRNA(Gly) + 4 tRNA(His) + 8 tRNA(Ile) + 10 tRNA(Leu) + 17 tRNA(Lys) + 2 tRNA(Met) + 5 tRNA(Phe) + 5 tRNA(Pro) + 14 tRNA(Ser) + 11 tRNA(Thr) + 2 tRNA(Trp) + 6 tRNA(Tyr) + 12 tRNA(Val) + YJL177W_peptide  (cytoplasm)

21077. r_YJL189W_peptide_translation
   210 H2O + 105 ATP + 105 GTP + 5 Ala-tRNA(Ala) + 9 Arg-tRNA(Arg) + 6 Asn-tRNA(Asn) + 4 Gln-tRNA(Gln) + 4 Ile-tRNA(Ile) + 2 Leu-tRNA(Leu) + 8 Lys-tRNA(Lys) + 4 Met-tRNA(Met) + Phe-tRNA(Phe) + 2 Pro-tRNA(Pro) + Ser-tRNA(Ser) + 3 Thr-tRNA(Thr) + 2 Trp-tRNA(Trp) + Tyr-tRNA(Tyr) -> 210 H+ + 210 phosphate + 105 ADP + 105 GDP + 5 tRNA(Ala) + 9 tRNA(Arg) + 6 tRNA(Asn) + 4 tRNA(Gln) + 4 tRNA(Ile) + 2 tRNA(Leu) + 8 tRNA(Lys) + 4 tRNA(Met) + tRNA(Phe) + 2 tRNA(Pro) + tRNA(Ser) + 3 tRNA(Thr) + 2 tRNA(Trp) + tRNA(Tyr) + YJL189W_peptide  (cytoplasm)

21078. r_YJL190C_peptide_translation
   526 H2O + 263 ATP + 263 GTP + 8 Ala-tRNA(Ala) + 9 Arg-tRNA(Arg) + 7 Asn-tRNA(Asn) + 5 Asp-tRNA(Asp) + Cys-tRNA(Cys) + 5 Gln-tRNA(Gln) + 6 Glu-tRNA(Glu) + 11 Gly-tRNA(Gly) + 4 His-tRNA(His) + 13 Ile-tRNA(Ile) + 10 Leu-tRNA(Leu) + 11 Lys-tRNA(Lys) + 4 Met-tRNA(Met) + 5 Phe-tRNA(Phe) + 3 Pro-tRNA(Pro) + 8 Ser-tRNA(Ser) + 5 Thr-tRNA(Thr) + Trp-tRNA(Trp) + 4 Tyr-tRNA(Tyr) + 11 Val-tRNA(Val) -> 526 H+ + 526 phosphate + 263 ADP + 263 GDP + 8 tRNA(Ala) + 9 tRNA(Arg) + 7 tRNA(Asn) + 5 tRNA(Asp) + tRNA(Cys) + 5 tRNA(Gln) + 6 tRNA(Glu) + 11 tRNA(Gly) + 4 tRNA(His) + 13 tRNA(Ile) + 10 tRNA(Leu) + 11 tRNA(Lys) + 4 tRNA(Met) + 5 tRNA(Phe) + 3 tRNA(Pro) + 8 tRNA(Ser) + 5 tRNA(Thr) + tRNA(Trp) + 4 tRNA(Tyr) + 11 tRNA(Val) + YJL190C_peptide  (cytoplasm)

21079. r_YJL191W_peptide_translation
   558 H2O + 279 ATP + 279 GTP + 18 Ala-tRNA(Ala) + 15 Arg-tRNA(Arg) + 3 Asn-tRNA(Asn) + 9 Asp-tRNA(Asp) + Cys-tRNA(Cys) + 4 Gln-tRNA(Gln) + 4 Glu-tRNA(Glu) + 15 Gly-tRNA(Gly) + 2 His-tRNA(His) + 6 Ile-tRNA(Ile) + 7 Leu-tRNA(Leu) + 9 Lys-tRNA(Lys) + 4 Met-tRNA(Met) + 3 Phe-tRNA(Phe) + 5 Pro-tRNA(Pro) + 8 Ser-tRNA(Ser) + 11 Thr-tRNA(Thr) + 2 Tyr-tRNA(Tyr) + 13 Val-tRNA(Val) -> 558 H+ + 558 phosphate + 279 ADP + 279 GDP + 18 tRNA(Ala) + 15 tRNA(Arg) + 3 tRNA(Asn) + 9 tRNA(Asp) + tRNA(Cys) + 4 tRNA(Gln) + 4 tRNA(Glu) + 15 tRNA(Gly) + 2 tRNA(His) + 6 tRNA(Ile) + 7 tRNA(Leu) + 9 tRNA(Lys) + 4 tRNA(Met) + 3 tRNA(Phe) + 5 tRNA(Pro) + 8 tRNA(Ser) + 11 tRNA(Thr) + 2 tRNA(Tyr) + 13 tRNA(Val) + YJL191W_peptide  (cytoplasm)

21080. r_YJR002W_peptide_translation
   2378 H2O + 1189 ATP + 1189 GTP + 38 Ala-tRNA(Ala) + 27 Arg-tRNA(Arg) + 27 Asn-tRNA(Asn) + 60 Asp-tRNA(Asp) + Cys-tRNA(Cys) + 20 Gln-tRNA(Gln) + 80 Glu-tRNA(Glu) + 20 Gly-tRNA(Gly) + 6 His-tRNA(His) + 30 Ile-tRNA(Ile) + 47 Leu-tRNA(Leu) + 57 Lys-tRNA(Lys) + 10 Met-tRNA(Met) + 15 Phe-tRNA(Phe) + 21 Pro-tRNA(Pro) + 64 Ser-tRNA(Ser) + 24 Thr-tRNA(Thr) + 3 Trp-tRNA(Trp) + 11 Tyr-tRNA(Tyr) + 33 Val-tRNA(Val) -> 2378 H+ + 2378 phosphate + 1189 ADP + 1189 GDP + 38 tRNA(Ala) + 27 tRNA(Arg) + 27 tRNA(Asn) + 60 tRNA(Asp) + tRNA(Cys) + 20 tRNA(Gln) + 80 tRNA(Glu) + 20 tRNA(Gly) + 6 tRNA(His) + 30 tRNA(Ile) + 47 tRNA(Leu) + 57 tRNA(Lys) + 10 tRNA(Met) + 15 tRNA(Phe) + 21 tRNA(Pro) + 64 tRNA(Ser) + 24 tRNA(Thr) + 3 tRNA(Trp) + 11 tRNA(Tyr) + 33 tRNA(Val) + YJR002W_peptide  (cytoplasm)

21081. r_YJR041C_peptide_translation
   4702 H2O + 2351 ATP + 2351 GTP + 62 Ala-tRNA(Ala) + 34 Arg-tRNA(Arg) + 72 Asn-tRNA(Asn) + 62 Asp-tRNA(Asp) + 22 Cys-tRNA(Cys) + 41 Gln-tRNA(Gln) + 81 Glu-tRNA(Glu) + 26 Gly-tRNA(Gly) + 31 His-tRNA(His) + 105 Ile-tRNA(Ile) + 154 Leu-tRNA(Leu) + 90 Lys-tRNA(Lys) + 20 Met-tRNA(Met) + 76 Phe-tRNA(Phe) + 31 Pro-tRNA(Pro) + 109 Ser-tRNA(Ser) + 61 Thr-tRNA(Thr) + 9 Trp-tRNA(Trp) + 41 Tyr-tRNA(Tyr) + 48 Val-tRNA(Val) -> 4702 H+ + 4702 phosphate + 2351 ADP + 2351 GDP + 62 tRNA(Ala) + 34 tRNA(Arg) + 72 tRNA(Asn) + 62 tRNA(Asp) + 22 tRNA(Cys) + 41 tRNA(Gln) + 81 tRNA(Glu) + 26 tRNA(Gly) + 31 tRNA(His) + 105 tRNA(Ile) + 154 tRNA(Leu) + 90 tRNA(Lys) + 20 tRNA(Met) + 76 tRNA(Phe) + 31 tRNA(Pro) + 109 tRNA(Ser) + 61 tRNA(Thr) + 9 tRNA(Trp) + 41 tRNA(Tyr) + 48 tRNA(Val) + YJR041C_peptide  (cytoplasm)

21082. r_YJR094W_A_peptide_translation
   374 H2O + 187 ATP + 187 GTP + 11 Ala-tRNA(Ala) + 10 Arg-tRNA(Arg) + Asp-tRNA(Asp) + 5 Cys-tRNA(Cys) + 3 Gln-tRNA(Gln) + 3 Glu-tRNA(Glu) + 9 Gly-tRNA(Gly) + His-tRNA(His) + 4 Ile-tRNA(Ile) + 3 Leu-tRNA(Leu) + 11 Lys-tRNA(Lys) + 3 Met-tRNA(Met) + Phe-tRNA(Phe) + 6 Ser-tRNA(Ser) + 9 Thr-tRNA(Thr) + Trp-tRNA(Trp) + 4 Tyr-tRNA(Tyr) + 8 Val-tRNA(Val) -> 374 H+ + 374 phosphate + 187 ADP + 187 GDP + 11 tRNA(Ala) + 10 tRNA(Arg) + tRNA(Asp) + 5 tRNA(Cys) + 3 tRNA(Gln) + 3 tRNA(Glu) + 9 tRNA(Gly) + tRNA(His) + 4 tRNA(Ile) + 3 tRNA(Leu) + 11 tRNA(Lys) + 3 tRNA(Met) + tRNA(Phe) + 6 tRNA(Ser) + 9 tRNA(Thr) + tRNA(Trp) + 4 tRNA(Tyr) + 8 tRNA(Val) + YJR094W_A_peptide  (cytoplasm)

21083. r_YJR123W_peptide_translation
   906 H2O + 453 ATP + 453 GTP + 24 Ala-tRNA(Ala) + 17 Arg-tRNA(Arg) + 13 Asn-tRNA(Asn) + 10 Asp-tRNA(Asp) + Cys-tRNA(Cys) + 11 Gln-tRNA(Gln) + 20 Glu-tRNA(Glu) + 10 Gly-tRNA(Gly) + 2 His-tRNA(His) + 17 Ile-tRNA(Ile) + 14 Leu-tRNA(Leu) + 15 Lys-tRNA(Lys) + 4 Met-tRNA(Met) + 7 Phe-tRNA(Phe) + 9 Pro-tRNA(Pro) + 9 Ser-tRNA(Ser) + 16 Thr-tRNA(Thr) + Trp-tRNA(Trp) + 3 Tyr-tRNA(Tyr) + 23 Val-tRNA(Val) -> 906 H+ + 906 phosphate + 453 ADP + 453 GDP + 24 tRNA(Ala) + 17 tRNA(Arg) + 13 tRNA(Asn) + 10 tRNA(Asp) + tRNA(Cys) + 11 tRNA(Gln) + 20 tRNA(Glu) + 10 tRNA(Gly) + 2 tRNA(His) + 17 tRNA(Ile) + 14 tRNA(Leu) + 15 tRNA(Lys) + 4 tRNA(Met) + 7 tRNA(Phe) + 9 tRNA(Pro) + 9 tRNA(Ser) + 16 tRNA(Thr) + tRNA(Trp) + 3 tRNA(Tyr) + 23 tRNA(Val) + YJR123W_peptide  (cytoplasm)

21084. r_YJR145C_peptide_translation
   1050 H2O + 525 ATP + 525 GTP + 15 Ala-tRNA(Ala) + 22 Arg-tRNA(Arg) + 10 Asn-tRNA(Asn) + 18 Asp-tRNA(Asp) + Cys-tRNA(Cys) + 5 Gln-tRNA(Gln) + 9 Glu-tRNA(Glu) + 24 Gly-tRNA(Gly) + 10 His-tRNA(His) + 16 Ile-tRNA(Ile) + 25 Leu-tRNA(Leu) + 27 Lys-tRNA(Lys) + 4 Met-tRNA(Met) + 9 Phe-tRNA(Phe) + 12 Pro-tRNA(Pro) + 8 Ser-tRNA(Ser) + 14 Thr-tRNA(Thr) + Trp-tRNA(Trp) + 9 Tyr-tRNA(Tyr) + 23 Val-tRNA(Val) -> 1050 H+ + 1050 phosphate + 525 ADP + 525 GDP + 15 tRNA(Ala) + 22 tRNA(Arg) + 10 tRNA(Asn) + 18 tRNA(Asp) + tRNA(Cys) + 5 tRNA(Gln) + 9 tRNA(Glu) + 24 tRNA(Gly) + 10 tRNA(His) + 16 tRNA(Ile) + 25 tRNA(Leu) + 27 tRNA(Lys) + 4 tRNA(Met) + 9 tRNA(Phe) + 12 tRNA(Pro) + 8 tRNA(Ser) + 14 tRNA(Thr) + tRNA(Trp) + 9 tRNA(Tyr) + 23 tRNA(Val) + YJR145C_peptide  (cytoplasm)

21085. r_YKL006W_peptide_translation
   558 H2O + 279 ATP + 279 GTP + 22 Ala-tRNA(Ala) + 11 Arg-tRNA(Arg) + 2 Asn-tRNA(Asn) + 4 Asp-tRNA(Asp) + Cys-tRNA(Cys) + 7 Gln-tRNA(Gln) + 5 Glu-tRNA(Glu) + 7 Gly-tRNA(Gly) + 8 Ile-tRNA(Ile) + 11 Leu-tRNA(Leu) + 17 Lys-tRNA(Lys) + 3 Met-tRNA(Met) + 3 Phe-tRNA(Phe) + 4 Pro-tRNA(Pro) + 7 Ser-tRNA(Ser) + 7 Thr-tRNA(Thr) + 4 Trp-tRNA(Trp) + Tyr-tRNA(Tyr) + 15 Val-tRNA(Val) -> 558 H+ + 558 phosphate + 279 ADP + 279 GDP + 22 tRNA(Ala) + 11 tRNA(Arg) + 2 tRNA(Asn) + 4 tRNA(Asp) + tRNA(Cys) + 7 tRNA(Gln) + 5 tRNA(Glu) + 7 tRNA(Gly) + 8 tRNA(Ile) + 11 tRNA(Leu) + 17 tRNA(Lys) + 3 tRNA(Met) + 3 tRNA(Phe) + 4 tRNA(Pro) + 7 tRNA(Ser) + 7 tRNA(Thr) + 4 tRNA(Trp) + tRNA(Tyr) + 15 tRNA(Val) + YKL006W_peptide  (cytoplasm)

21086. r_YKL009W_peptide_translation
   950 H2O + 475 ATP + 475 GTP + 11 Ala-tRNA(Ala) + 15 Arg-tRNA(Arg) + 8 Asn-tRNA(Asn) + 13 Asp-tRNA(Asp) + 2 Cys-tRNA(Cys) + 7 Gln-tRNA(Gln) + 22 Glu-tRNA(Glu) + 12 Gly-tRNA(Gly) + 2 His-tRNA(His) + 14 Ile-tRNA(Ile) + 20 Leu-tRNA(Leu) + 23 Lys-tRNA(Lys) + 6 Met-tRNA(Met) + 7 Phe-tRNA(Phe) + 10 Pro-tRNA(Pro) + 17 Ser-tRNA(Ser) + 17 Thr-tRNA(Thr) + 2 Trp-tRNA(Trp) + 11 Tyr-tRNA(Tyr) + 18 Val-tRNA(Val) -> 950 H+ + 950 phosphate + 475 ADP + 475 GDP + 11 tRNA(Ala) + 15 tRNA(Arg) + 8 tRNA(Asn) + 13 tRNA(Asp) + 2 tRNA(Cys) + 7 tRNA(Gln) + 22 tRNA(Glu) + 12 tRNA(Gly) + 2 tRNA(His) + 14 tRNA(Ile) + 20 tRNA(Leu) + 23 tRNA(Lys) + 6 tRNA(Met) + 7 tRNA(Phe) + 10 tRNA(Pro) + 17 tRNA(Ser) + 17 tRNA(Thr) + 2 tRNA(Trp) + 11 tRNA(Tyr) + 18 tRNA(Val) + YKL009W_peptide  (cytoplasm)

21087. r_YKL010C_peptide_translation
   5938 H2O + 2969 ATP + 2969 GTP + 66 Ala-tRNA(Ala) + 71 Arg-tRNA(Arg) + 73 Asn-tRNA(Asn) + 112 Asp-tRNA(Asp) + 23 Cys-tRNA(Cys) + 38 Gln-tRNA(Gln) + 128 Glu-tRNA(Glu) + 78 Gly-tRNA(Gly) + 34 His-tRNA(His) + 110 Ile-tRNA(Ile) + 167 Leu-tRNA(Leu) + 79 Lys-tRNA(Lys) + 34 Met-tRNA(Met) + 77 Phe-tRNA(Phe) + 44 Pro-tRNA(Pro) + 139 Ser-tRNA(Ser) + 78 Thr-tRNA(Thr) + 7 Trp-tRNA(Trp) + 43 Tyr-tRNA(Tyr) + 83 Val-tRNA(Val) -> 5938 H+ + 5938 phosphate + 2969 ADP + 2969 GDP + 66 tRNA(Ala) + 71 tRNA(Arg) + 73 tRNA(Asn) + 112 tRNA(Asp) + 23 tRNA(Cys) + 38 tRNA(Gln) + 128 tRNA(Glu) + 78 tRNA(Gly) + 34 tRNA(His) + 110 tRNA(Ile) + 167 tRNA(Leu) + 79 tRNA(Lys) + 34 tRNA(Met) + 77 tRNA(Phe) + 44 tRNA(Pro) + 139 tRNA(Ser) + 78 tRNA(Thr) + 7 tRNA(Trp) + 43 tRNA(Tyr) + 83 tRNA(Val) + YKL010C_peptide  (cytoplasm)

21088. r_YKL014C_peptide_translation
   7062 H2O + 3531 ATP + 3531 GTP + 68 Ala-tRNA(Ala) + 64 Arg-tRNA(Arg) + 126 Asn-tRNA(Asn) + 88 Asp-tRNA(Asp) + 15 Cys-tRNA(Cys) + 57 Gln-tRNA(Gln) + 117 Glu-tRNA(Glu) + 52 Gly-tRNA(Gly) + 25 His-tRNA(His) + 152 Ile-tRNA(Ile) + 211 Leu-tRNA(Leu) + 139 Lys-tRNA(Lys) + 38 Met-tRNA(Met) + 94 Phe-tRNA(Phe) + 51 Pro-tRNA(Pro) + 173 Ser-tRNA(Ser) + 105 Thr-tRNA(Thr) + 25 Trp-tRNA(Trp) + 68 Tyr-tRNA(Tyr) + 97 Val-tRNA(Val) -> 7062 H+ + 7062 phosphate + 3531 ADP + 3531 GDP + 68 tRNA(Ala) + 64 tRNA(Arg) + 126 tRNA(Asn) + 88 tRNA(Asp) + 15 tRNA(Cys) + 57 tRNA(Gln) + 117 tRNA(Glu) + 52 tRNA(Gly) + 25 tRNA(His) + 152 tRNA(Ile) + 211 tRNA(Leu) + 139 tRNA(Lys) + 38 tRNA(Met) + 94 tRNA(Phe) + 51 tRNA(Pro) + 173 tRNA(Ser) + 105 tRNA(Thr) + 25 tRNA(Trp) + 68 tRNA(Tyr) + 97 tRNA(Val) + YKL014C_peptide  (cytoplasm)

21089. r_YKL021C_peptide_translation
   1878 H2O + 939 ATP + 939 GTP + 22 Ala-tRNA(Ala) + 22 Arg-tRNA(Arg) + 23 Asn-tRNA(Asn) + 31 Asp-tRNA(Asp) + 8 Cys-tRNA(Cys) + 12 Gln-tRNA(Gln) + 35 Glu-tRNA(Glu) + 24 Gly-tRNA(Gly) + 17 His-tRNA(His) + 31 Ile-tRNA(Ile) + 42 Leu-tRNA(Leu) + 50 Lys-tRNA(Lys) + 10 Met-tRNA(Met) + 21 Phe-tRNA(Phe) + 9 Pro-tRNA(Pro) + 37 Ser-tRNA(Ser) + 27 Thr-tRNA(Thr) + 6 Trp-tRNA(Trp) + 13 Tyr-tRNA(Tyr) + 29 Val-tRNA(Val) -> 1878 H+ + 1878 phosphate + 939 ADP + 939 GDP + 22 tRNA(Ala) + 22 tRNA(Arg) + 23 tRNA(Asn) + 31 tRNA(Asp) + 8 tRNA(Cys) + 12 tRNA(Gln) + 35 tRNA(Glu) + 24 tRNA(Gly) + 17 tRNA(His) + 31 tRNA(Ile) + 42 tRNA(Leu) + 50 tRNA(Lys) + 10 tRNA(Met) + 21 tRNA(Phe) + 9 tRNA(Pro) + 37 tRNA(Ser) + 27 tRNA(Thr) + 6 tRNA(Trp) + 13 tRNA(Tyr) + 29 tRNA(Val) + YKL021C_peptide  (cytoplasm)

21090. r_YKL078W_peptide_translation
   2946 H2O + 1473 ATP + 1473 GTP + 41 Ala-tRNA(Ala) + 47 Arg-tRNA(Arg) + 29 Asn-tRNA(Asn) + 35 Asp-tRNA(Asp) + 13 Cys-tRNA(Cys) + 29 Gln-tRNA(Gln) + 51 Glu-tRNA(Glu) + 42 Gly-tRNA(Gly) + 10 His-tRNA(His) + 50 Ile-tRNA(Ile) + 72 Leu-tRNA(Leu) + 55 Lys-tRNA(Lys) + 18 Met-tRNA(Met) + 25 Phe-tRNA(Phe) + 29 Pro-tRNA(Pro) + 64 Ser-tRNA(Ser) + 39 Thr-tRNA(Thr) + 5 Trp-tRNA(Trp) + 24 Tyr-tRNA(Tyr) + 58 Val-tRNA(Val) -> 2946 H+ + 2946 phosphate + 1473 ADP + 1473 GDP + 41 tRNA(Ala) + 47 tRNA(Arg) + 29 tRNA(Asn) + 35 tRNA(Asp) + 13 tRNA(Cys) + 29 tRNA(Gln) + 51 tRNA(Glu) + 42 tRNA(Gly) + 10 tRNA(His) + 50 tRNA(Ile) + 72 tRNA(Leu) + 55 tRNA(Lys) + 18 tRNA(Met) + 25 tRNA(Phe) + 29 tRNA(Pro) + 64 tRNA(Ser) + 39 tRNA(Thr) + 5 tRNA(Trp) + 24 tRNA(Tyr) + 58 tRNA(Val) + YKL078W_peptide  (cytoplasm)

21091. r_YKL082C_peptide_translation
   1742 H2O + 871 ATP + 871 GTP + 28 Ala-tRNA(Ala) + 32 Arg-tRNA(Arg) + 16 Asn-tRNA(Asn) + 36 Asp-tRNA(Asp) + 21 Gln-tRNA(Gln) + 55 Glu-tRNA(Glu) + 18 Gly-tRNA(Gly) + 2 His-tRNA(His) + 21 Ile-tRNA(Ile) + 30 Leu-tRNA(Leu) + 84 Lys-tRNA(Lys) + 12 Met-tRNA(Met) + 7 Phe-tRNA(Phe) + 12 Pro-tRNA(Pro) + 29 Ser-tRNA(Ser) + 11 Thr-tRNA(Thr) + 3 Trp-tRNA(Trp) + 4 Tyr-tRNA(Tyr) + 14 Val-tRNA(Val) -> 1742 H+ + 1742 phosphate + 871 ADP + 871 GDP + 28 tRNA(Ala) + 32 tRNA(Arg) + 16 tRNA(Asn) + 36 tRNA(Asp) + 21 tRNA(Gln) + 55 tRNA(Glu) + 18 tRNA(Gly) + 2 tRNA(His) + 21 tRNA(Ile) + 30 tRNA(Leu) + 84 tRNA(Lys) + 12 tRNA(Met) + 7 tRNA(Phe) + 12 tRNA(Pro) + 29 tRNA(Ser) + 11 tRNA(Thr) + 3 tRNA(Trp) + 4 tRNA(Tyr) + 14 tRNA(Val) + YKL082C_peptide  (cytoplasm)

21092. r_YKL099C_peptide_translation
   1006 H2O + 503 ATP + 503 GTP + 9 Ala-tRNA(Ala) + 21 Arg-tRNA(Arg) + 10 Asn-tRNA(Asn) + 15 Asp-tRNA(Asp) + 20 Gln-tRNA(Gln) + 18 Glu-tRNA(Glu) + 7 Gly-tRNA(Gly) + 9 His-tRNA(His) + 7 Ile-tRNA(Ile) + 22 Leu-tRNA(Leu) + 41 Lys-tRNA(Lys) + 9 Met-tRNA(Met) + 9 Phe-tRNA(Phe) + 3 Pro-tRNA(Pro) + 23 Ser-tRNA(Ser) + 11 Thr-tRNA(Thr) + Trp-tRNA(Trp) + 5 Tyr-tRNA(Tyr) + 11 Val-tRNA(Val) -> 1006 H+ + 1006 phosphate + 503 ADP + 503 GDP + 9 tRNA(Ala) + 21 tRNA(Arg) + 10 tRNA(Asn) + 15 tRNA(Asp) + 20 tRNA(Gln) + 18 tRNA(Glu) + 7 tRNA(Gly) + 9 tRNA(His) + 7 tRNA(Ile) + 22 tRNA(Leu) + 41 tRNA(Lys) + 9 tRNA(Met) + 9 tRNA(Phe) + 3 tRNA(Pro) + 23 tRNA(Ser) + 11 tRNA(Thr) + tRNA(Trp) + 5 tRNA(Tyr) + 11 tRNA(Val) + YKL099C_peptide  (cytoplasm)

21093. r_YKL143W_peptide_translation
   1858 H2O + 929 ATP + 929 GTP + 24 Ala-tRNA(Ala) + 22 Arg-tRNA(Arg) + 26 Asn-tRNA(Asn) + 53 Asp-tRNA(Asp) + 20 Gln-tRNA(Gln) + 60 Glu-tRNA(Glu) + 20 Gly-tRNA(Gly) + 7 His-tRNA(His) + 19 Ile-tRNA(Ile) + 32 Leu-tRNA(Leu) + 44 Lys-tRNA(Lys) + 10 Met-tRNA(Met) + 19 Phe-tRNA(Phe) + 16 Pro-tRNA(Pro) + 37 Ser-tRNA(Ser) + 13 Thr-tRNA(Thr) + Trp-tRNA(Trp) + 16 Tyr-tRNA(Tyr) + 25 Val-tRNA(Val) -> 1858 H+ + 1858 phosphate + 929 ADP + 929 GDP + 24 tRNA(Ala) + 22 tRNA(Arg) + 26 tRNA(Asn) + 53 tRNA(Asp) + 20 tRNA(Gln) + 60 tRNA(Glu) + 20 tRNA(Gly) + 7 tRNA(His) + 19 tRNA(Ile) + 32 tRNA(Leu) + 44 tRNA(Lys) + 10 tRNA(Met) + 19 tRNA(Phe) + 16 tRNA(Pro) + 37 tRNA(Ser) + 13 tRNA(Thr) + tRNA(Trp) + 16 tRNA(Tyr) + 25 tRNA(Val) + YKL143W_peptide  (cytoplasm)

21094. r_YKL145W_peptide_translation
   1874 H2O + 937 ATP + 937 GTP + 32 Ala-tRNA(Ala) + 33 Arg-tRNA(Arg) + 19 Asn-tRNA(Asn) + 40 Asp-tRNA(Asp) + 6 Cys-tRNA(Cys) + 12 Gln-tRNA(Gln) + 38 Glu-tRNA(Glu) + 36 Gly-tRNA(Gly) + 3 His-tRNA(His) + 29 Ile-tRNA(Ile) + 35 Leu-tRNA(Leu) + 36 Lys-tRNA(Lys) + 13 Met-tRNA(Met) + 14 Phe-tRNA(Phe) + 26 Pro-tRNA(Pro) + 26 Ser-tRNA(Ser) + 26 Thr-tRNA(Thr) + 3 Trp-tRNA(Trp) + 11 Tyr-tRNA(Tyr) + 30 Val-tRNA(Val) -> 1874 H+ + 1874 phosphate + 937 ADP + 937 GDP + 32 tRNA(Ala) + 33 tRNA(Arg) + 19 tRNA(Asn) + 40 tRNA(Asp) + 6 tRNA(Cys) + 12 tRNA(Gln) + 38 tRNA(Glu) + 36 tRNA(Gly) + 3 tRNA(His) + 29 tRNA(Ile) + 35 tRNA(Leu) + 36 tRNA(Lys) + 13 tRNA(Met) + 14 tRNA(Phe) + 26 tRNA(Pro) + 26 tRNA(Ser) + 26 tRNA(Thr) + 3 tRNA(Trp) + 11 tRNA(Tyr) + 30 tRNA(Val) + YKL145W_peptide  (cytoplasm)

21095. r_YKL156W_peptide_translation
   334 H2O + 167 ATP + 167 GTP + 6 Ala-tRNA(Ala) + 4 Arg-tRNA(Arg) + Asn-tRNA(Asn) + 2 Asp-tRNA(Asp) + 5 Cys-tRNA(Cys) + 3 Gln-tRNA(Gln) + 3 Glu-tRNA(Glu) + 5 Gly-tRNA(Gly) + 3 His-tRNA(His) + 2 Ile-tRNA(Ile) + 9 Leu-tRNA(Leu) + 7 Lys-tRNA(Lys) + 2 Met-tRNA(Met) + 3 Phe-tRNA(Phe) + 4 Pro-tRNA(Pro) + 7 Ser-tRNA(Ser) + 10 Thr-tRNA(Thr) + Tyr-tRNA(Tyr) + 6 Val-tRNA(Val) -> 334 H+ + 334 phosphate + 167 ADP + 167 GDP + 6 tRNA(Ala) + 4 tRNA(Arg) + tRNA(Asn) + 2 tRNA(Asp) + 5 tRNA(Cys) + 3 tRNA(Gln) + 3 tRNA(Glu) + 5 tRNA(Gly) + 3 tRNA(His) + 2 tRNA(Ile) + 9 tRNA(Leu) + 7 tRNA(Lys) + 2 tRNA(Met) + 3 tRNA(Phe) + 4 tRNA(Pro) + 7 tRNA(Ser) + 10 tRNA(Thr) + tRNA(Tyr) + 6 tRNA(Val) + YKL156W_peptide  (cytoplasm)

21096. r_YKL172W_peptide_translation
   1714 H2O + 857 ATP + 857 GTP + 28 Ala-tRNA(Ala) + 27 Arg-tRNA(Arg) + 14 Asn-tRNA(Asn) + 34 Asp-tRNA(Asp) + 20 Gln-tRNA(Gln) + 70 Glu-tRNA(Glu) + 16 Gly-tRNA(Gly) + 11 His-tRNA(His) + 8 Ile-tRNA(Ile) + 30 Leu-tRNA(Leu) + 70 Lys-tRNA(Lys) + 9 Met-tRNA(Met) + 12 Phe-tRNA(Phe) + 8 Pro-tRNA(Pro) + 30 Ser-tRNA(Ser) + 14 Thr-tRNA(Thr) + Trp-tRNA(Trp) + 5 Tyr-tRNA(Tyr) + 21 Val-tRNA(Val) -> 1714 H+ + 1714 phosphate + 857 ADP + 857 GDP + 28 tRNA(Ala) + 27 tRNA(Arg) + 14 tRNA(Asn) + 34 tRNA(Asp) + 20 tRNA(Gln) + 70 tRNA(Glu) + 16 tRNA(Gly) + 11 tRNA(His) + 8 tRNA(Ile) + 30 tRNA(Leu) + 70 tRNA(Lys) + 9 tRNA(Met) + 12 tRNA(Phe) + 8 tRNA(Pro) + 30 tRNA(Ser) + 14 tRNA(Thr) + tRNA(Trp) + 5 tRNA(Tyr) + 21 tRNA(Val) + YKL172W_peptide  (cytoplasm)

21097. r_YKL180W_peptide_translation
   742 H2O + 371 ATP + 371 GTP + 28 Ala-tRNA(Ala) + 19 Arg-tRNA(Arg) + 8 Asn-tRNA(Asn) + 2 Asp-tRNA(Asp) + 12 Gln-tRNA(Gln) + 11 Glu-tRNA(Glu) + 10 Gly-tRNA(Gly) + 4 His-tRNA(His) + 8 Ile-tRNA(Ile) + 10 Leu-tRNA(Leu) + 17 Lys-tRNA(Lys) + 2 Met-tRNA(Met) + 5 Phe-tRNA(Phe) + 5 Pro-tRNA(Pro) + 13 Ser-tRNA(Ser) + 11 Thr-tRNA(Thr) + 2 Trp-tRNA(Trp) + 6 Tyr-tRNA(Tyr) + 12 Val-tRNA(Val) -> 742 H+ + 742 phosphate + 371 ADP + 371 GDP + 28 tRNA(Ala) + 19 tRNA(Arg) + 8 tRNA(Asn) + 2 tRNA(Asp) + 12 tRNA(Gln) + 11 tRNA(Glu) + 10 tRNA(Gly) + 4 tRNA(His) + 8 tRNA(Ile) + 10 tRNA(Leu) + 17 tRNA(Lys) + 2 tRNA(Met) + 5 tRNA(Phe) + 5 tRNA(Pro) + 13 tRNA(Ser) + 11 tRNA(Thr) + 2 tRNA(Trp) + 6 tRNA(Tyr) + 12 tRNA(Val) + YKL180W_peptide  (cytoplasm)

21098. r_YKL186C_peptide_translation
   742 H2O + 371 ATP + 371 GTP + 11 Ala-tRNA(Ala) + 8 Arg-tRNA(Arg) + 23 Asn-tRNA(Asn) + 13 Asp-tRNA(Asp) + 3 Cys-tRNA(Cys) + 13 Gln-tRNA(Gln) + 2 Glu-tRNA(Glu) + 10 Gly-tRNA(Gly) + 3 His-tRNA(His) + 13 Ile-tRNA(Ile) + 12 Leu-tRNA(Leu) + 8 Lys-tRNA(Lys) + 8 Met-tRNA(Met) + 11 Phe-tRNA(Phe) + 11 Pro-tRNA(Pro) + 7 Ser-tRNA(Ser) + 12 Thr-tRNA(Thr) + 2 Trp-tRNA(Trp) + 4 Tyr-tRNA(Tyr) + 11 Val-tRNA(Val) -> 742 H+ + 742 phosphate + 371 ADP + 371 GDP + 11 tRNA(Ala) + 8 tRNA(Arg) + 23 tRNA(Asn) + 13 tRNA(Asp) + 3 tRNA(Cys) + 13 tRNA(Gln) + 2 tRNA(Glu) + 10 tRNA(Gly) + 3 tRNA(His) + 13 tRNA(Ile) + 12 tRNA(Leu) + 8 tRNA(Lys) + 8 tRNA(Met) + 11 tRNA(Phe) + 11 tRNA(Pro) + 7 tRNA(Ser) + 12 tRNA(Thr) + 2 tRNA(Trp) + 4 tRNA(Tyr) + 11 tRNA(Val) + YKL186C_peptide  (cytoplasm)

21099. r_YKR024C_peptide_translation
   2974 H2O + 1487 ATP + 1487 GTP + 42 Ala-tRNA(Ala) + 40 Arg-tRNA(Arg) + 38 Asn-tRNA(Asn) + 44 Asp-tRNA(Asp) + 9 Cys-tRNA(Cys) + 25 Gln-tRNA(Gln) + 42 Glu-tRNA(Glu) + 47 Gly-tRNA(Gly) + 27 His-tRNA(His) + 45 Ile-tRNA(Ile) + 68 Leu-tRNA(Leu) + 68 Lys-tRNA(Lys) + 19 Met-tRNA(Met) + 31 Phe-tRNA(Phe) + 27 Pro-tRNA(Pro) + 62 Ser-tRNA(Ser) + 47 Thr-tRNA(Thr) + 4 Trp-tRNA(Trp) + 16 Tyr-tRNA(Tyr) + 42 Val-tRNA(Val) -> 2974 H+ + 2974 phosphate + 1487 ADP + 1487 GDP + 42 tRNA(Ala) + 40 tRNA(Arg) + 38 tRNA(Asn) + 44 tRNA(Asp) + 9 tRNA(Cys) + 25 tRNA(Gln) + 42 tRNA(Glu) + 47 tRNA(Gly) + 27 tRNA(His) + 45 tRNA(Ile) + 68 tRNA(Leu) + 68 tRNA(Lys) + 19 tRNA(Met) + 31 tRNA(Phe) + 27 tRNA(Pro) + 62 tRNA(Ser) + 47 tRNA(Thr) + 4 tRNA(Trp) + 16 tRNA(Tyr) + 42 tRNA(Val) + YKR024C_peptide  (cytoplasm)

21100. r_YKR057W_peptide_translation
   354 H2O + 177 ATP + 177 GTP + 7 Ala-tRNA(Ala) + 7 Arg-tRNA(Arg) + 6 Asn-tRNA(Asn) + 7 Asp-tRNA(Asp) + Cys-tRNA(Cys) + 3 Gln-tRNA(Gln) + 6 Glu-tRNA(Glu) + 6 Gly-tRNA(Gly) + His-tRNA(His) + 4 Ile-tRNA(Ile) + 7 Leu-tRNA(Leu) + 5 Lys-tRNA(Lys) + 2 Met-tRNA(Met) + 2 Pro-tRNA(Pro) + 8 Ser-tRNA(Ser) + 2 Thr-tRNA(Thr) + Trp-tRNA(Trp) + 5 Tyr-tRNA(Tyr) + 8 Val-tRNA(Val) -> 354 H+ + 354 phosphate + 177 ADP + 177 GDP + 7 tRNA(Ala) + 7 tRNA(Arg) + 6 tRNA(Asn) + 7 tRNA(Asp) + tRNA(Cys) + 3 tRNA(Gln) + 6 tRNA(Glu) + 6 tRNA(Gly) + tRNA(His) + 4 tRNA(Ile) + 7 tRNA(Leu) + 5 tRNA(Lys) + 2 tRNA(Met) + 2 tRNA(Pro) + 8 tRNA(Ser) + 2 tRNA(Thr) + tRNA(Trp) + 5 tRNA(Tyr) + 8 tRNA(Val) + YKR057W_peptide  (cytoplasm)

21101. r_YKR060W_peptide_translation
   1102 H2O + 551 ATP + 551 GTP + 7 Ala-tRNA(Ala) + 16 Arg-tRNA(Arg) + 17 Asn-tRNA(Asn) + 16 Asp-tRNA(Asp) + 4 Cys-tRNA(Cys) + 11 Gln-tRNA(Gln) + 15 Glu-tRNA(Glu) + 11 Gly-tRNA(Gly) + 6 His-tRNA(His) + 30 Ile-tRNA(Ile) + 29 Leu-tRNA(Leu) + 31 Lys-tRNA(Lys) + 6 Met-tRNA(Met) + 8 Phe-tRNA(Phe) + 12 Pro-tRNA(Pro) + 21 Ser-tRNA(Ser) + 12 Thr-tRNA(Thr) + 10 Tyr-tRNA(Tyr) + 13 Val-tRNA(Val) -> 1102 H+ + 1102 phosphate + 551 ADP + 551 GDP + 7 tRNA(Ala) + 16 tRNA(Arg) + 17 tRNA(Asn) + 16 tRNA(Asp) + 4 tRNA(Cys) + 11 tRNA(Gln) + 15 tRNA(Glu) + 11 tRNA(Gly) + 6 tRNA(His) + 30 tRNA(Ile) + 29 tRNA(Leu) + 31 tRNA(Lys) + 6 tRNA(Met) + 8 tRNA(Phe) + 12 tRNA(Pro) + 21 tRNA(Ser) + 12 tRNA(Thr) + 10 tRNA(Tyr) + 13 tRNA(Val) + YKR060W_peptide  (cytoplasm)

21102. r_YKR081C_peptide_translation
   1382 H2O + 691 ATP + 691 GTP + 14 Ala-tRNA(Ala) + 17 Arg-tRNA(Arg) + 12 Asn-tRNA(Asn) + 29 Asp-tRNA(Asp) + 2 Cys-tRNA(Cys) + 15 Gln-tRNA(Gln) + 24 Glu-tRNA(Glu) + 21 Gly-tRNA(Gly) + 7 His-tRNA(His) + 17 Ile-tRNA(Ile) + 30 Leu-tRNA(Leu) + 43 Lys-tRNA(Lys) + 17 Met-tRNA(Met) + 21 Phe-tRNA(Phe) + 15 Pro-tRNA(Pro) + 19 Ser-tRNA(Ser) + 16 Thr-tRNA(Thr) + 8 Tyr-tRNA(Tyr) + 18 Val-tRNA(Val) -> 1382 H+ + 1382 phosphate + 691 ADP + 691 GDP + 14 tRNA(Ala) + 17 tRNA(Arg) + 12 tRNA(Asn) + 29 tRNA(Asp) + 2 tRNA(Cys) + 15 tRNA(Gln) + 24 tRNA(Glu) + 21 tRNA(Gly) + 7 tRNA(His) + 17 tRNA(Ile) + 30 tRNA(Leu) + 43 tRNA(Lys) + 17 tRNA(Met) + 21 tRNA(Phe) + 15 tRNA(Pro) + 19 tRNA(Ser) + 16 tRNA(Thr) + 8 tRNA(Tyr) + 18 tRNA(Val) + YKR081C_peptide  (cytoplasm)

21103. r_YKR094C_peptide_translation
   518 H2O + 259 ATP + 259 GTP + 5 Ala-tRNA(Ala) + 10 Arg-tRNA(Arg) + 5 Asn-tRNA(Asn) + 7 Asp-tRNA(Asp) + 5 Cys-tRNA(Cys) + 7 Gln-tRNA(Gln) + 6 Glu-tRNA(Glu) + 7 Gly-tRNA(Gly) + 2 His-tRNA(His) + 9 Ile-tRNA(Ile) + 14 Leu-tRNA(Leu) + 17 Lys-tRNA(Lys) + 2 Met-tRNA(Met) + 2 Phe-tRNA(Phe) + 6 Pro-tRNA(Pro) + 8 Ser-tRNA(Ser) + 9 Thr-tRNA(Thr) + 3 Tyr-tRNA(Tyr) + 5 Val-tRNA(Val) -> 518 H+ + 518 phosphate + 259 ADP + 259 GDP + 5 tRNA(Ala) + 10 tRNA(Arg) + 5 tRNA(Asn) + 7 tRNA(Asp) + 5 tRNA(Cys) + 7 tRNA(Gln) + 6 tRNA(Glu) + 7 tRNA(Gly) + 2 tRNA(His) + 9 tRNA(Ile) + 14 tRNA(Leu) + 17 tRNA(Lys) + 2 tRNA(Met) + 2 tRNA(Phe) + 6 tRNA(Pro) + 8 tRNA(Ser) + 9 tRNA(Thr) + 3 tRNA(Tyr) + 5 tRNA(Val) + YKR094C_peptide  (cytoplasm)

21104. r_YLL008W_peptide_translation
   3014 H2O + 1507 ATP + 1507 GTP + 48 Ala-tRNA(Ala) + 47 Arg-tRNA(Arg) + 35 Asn-tRNA(Asn) + 57 Asp-tRNA(Asp) + Cys-tRNA(Cys) + 25 Gln-tRNA(Gln) + 84 Glu-tRNA(Glu) + 46 Gly-tRNA(Gly) + 8 His-tRNA(His) + 46 Ile-tRNA(Ile) + 62 Leu-tRNA(Leu) + 81 Lys-tRNA(Lys) + 21 Met-tRNA(Met) + 24 Phe-tRNA(Phe) + 23 Pro-tRNA(Pro) + 52 Ser-tRNA(Ser) + 34 Thr-tRNA(Thr) + 3 Trp-tRNA(Trp) + 9 Tyr-tRNA(Tyr) + 47 Val-tRNA(Val) -> 3014 H+ + 3014 phosphate + 1507 ADP + 1507 GDP + 48 tRNA(Ala) + 47 tRNA(Arg) + 35 tRNA(Asn) + 57 tRNA(Asp) + tRNA(Cys) + 25 tRNA(Gln) + 84 tRNA(Glu) + 46 tRNA(Gly) + 8 tRNA(His) + 46 tRNA(Ile) + 62 tRNA(Leu) + 81 tRNA(Lys) + 21 tRNA(Met) + 24 tRNA(Phe) + 23 tRNA(Pro) + 52 tRNA(Ser) + 34 tRNA(Thr) + 3 tRNA(Trp) + 9 tRNA(Tyr) + 47 tRNA(Val) + YLL008W_peptide  (cytoplasm)

21105. r_YLL011W_peptide_translation
   1962 H2O + 981 ATP + 981 GTP + 23 Ala-tRNA(Ala) + 38 Arg-tRNA(Arg) + 32 Asn-tRNA(Asn) + 37 Asp-tRNA(Asp) + 3 Cys-tRNA(Cys) + 15 Gln-tRNA(Gln) + 30 Glu-tRNA(Glu) + 23 Gly-tRNA(Gly) + 16 His-tRNA(His) + 27 Ile-tRNA(Ile) + 26 Leu-tRNA(Leu) + 46 Lys-tRNA(Lys) + 14 Met-tRNA(Met) + 17 Phe-tRNA(Phe) + 14 Pro-tRNA(Pro) + 43 Ser-tRNA(Ser) + 30 Thr-tRNA(Thr) + 7 Trp-tRNA(Trp) + 20 Tyr-tRNA(Tyr) + 29 Val-tRNA(Val) -> 1962 H+ + 1962 phosphate + 981 ADP + 981 GDP + 23 tRNA(Ala) + 38 tRNA(Arg) + 32 tRNA(Asn) + 37 tRNA(Asp) + 3 tRNA(Cys) + 15 tRNA(Gln) + 30 tRNA(Glu) + 23 tRNA(Gly) + 16 tRNA(His) + 27 tRNA(Ile) + 26 tRNA(Leu) + 46 tRNA(Lys) + 14 tRNA(Met) + 17 tRNA(Phe) + 14 tRNA(Pro) + 43 tRNA(Ser) + 30 tRNA(Thr) + 7 tRNA(Trp) + 20 tRNA(Tyr) + 29 tRNA(Val) + YLL011W_peptide  (cytoplasm)

21106. r_YLL024C_peptide_translation
   2562 H2O + 1281 ATP + 1281 GTP + 59 Ala-tRNA(Ala) + 26 Arg-tRNA(Arg) + 32 Asn-tRNA(Asn) + 48 Asp-tRNA(Asp) + 3 Cys-tRNA(Cys) + 24 Gln-tRNA(Gln) + 53 Glu-tRNA(Glu) + 49 Gly-tRNA(Gly) + 5 His-tRNA(His) + 38 Ile-tRNA(Ile) + 48 Leu-tRNA(Leu) + 52 Lys-tRNA(Lys) + 9 Met-tRNA(Met) + 28 Phe-tRNA(Phe) + 28 Pro-tRNA(Pro) + 39 Ser-tRNA(Ser) + 45 Thr-tRNA(Thr) + Trp-tRNA(Trp) + 10 Tyr-tRNA(Tyr) + 43 Val-tRNA(Val) -> 2562 H+ + 2562 phosphate + 1281 ADP + 1281 GDP + 59 tRNA(Ala) + 26 tRNA(Arg) + 32 tRNA(Asn) + 48 tRNA(Asp) + 3 tRNA(Cys) + 24 tRNA(Gln) + 53 tRNA(Glu) + 49 tRNA(Gly) + 5 tRNA(His) + 38 tRNA(Ile) + 48 tRNA(Leu) + 52 tRNA(Lys) + 9 tRNA(Met) + 28 tRNA(Phe) + 28 tRNA(Pro) + 39 tRNA(Ser) + 45 tRNA(Thr) + tRNA(Trp) + 10 tRNA(Tyr) + 43 tRNA(Val) + YLL024C_peptide  (cytoplasm)

21107. r_YLL034C_peptide_translation
   3354 H2O + 1677 ATP + 1677 GTP + 51 Ala-tRNA(Ala) + 50 Arg-tRNA(Arg) + 36 Asn-tRNA(Asn) + 56 Asp-tRNA(Asp) + 9 Cys-tRNA(Cys) + 20 Gln-tRNA(Gln) + 80 Glu-tRNA(Glu) + 49 Gly-tRNA(Gly) + 4 His-tRNA(His) + 54 Ile-tRNA(Ile) + 87 Leu-tRNA(Leu) + 69 Lys-tRNA(Lys) + 23 Met-tRNA(Met) + 30 Phe-tRNA(Phe) + 41 Pro-tRNA(Pro) + 71 Ser-tRNA(Ser) + 46 Thr-tRNA(Thr) + 3 Trp-tRNA(Trp) + 9 Tyr-tRNA(Tyr) + 50 Val-tRNA(Val) -> 3354 H+ + 3354 phosphate + 1677 ADP + 1677 GDP + 51 tRNA(Ala) + 50 tRNA(Arg) + 36 tRNA(Asn) + 56 tRNA(Asp) + 9 tRNA(Cys) + 20 tRNA(Gln) + 80 tRNA(Glu) + 49 tRNA(Gly) + 4 tRNA(His) + 54 tRNA(Ile) + 87 tRNA(Leu) + 69 tRNA(Lys) + 23 tRNA(Met) + 30 tRNA(Phe) + 41 tRNA(Pro) + 71 tRNA(Ser) + 46 tRNA(Thr) + 3 tRNA(Trp) + 9 tRNA(Tyr) + 50 tRNA(Val) + YLL034C_peptide  (cytoplasm)

21108. r_YLL045C_peptide_translation
   1030 H2O + 515 ATP + 515 GTP + 35 Ala-tRNA(Ala) + 11 Arg-tRNA(Arg) + 12 Asn-tRNA(Asn) + 10 Asp-tRNA(Asp) + Cys-tRNA(Cys) + 9 Gln-tRNA(Gln) + 13 Glu-tRNA(Glu) + 13 Gly-tRNA(Gly) + 3 His-tRNA(His) + 12 Ile-tRNA(Ile) + 21 Leu-tRNA(Leu) + 37 Lys-tRNA(Lys) + 4 Met-tRNA(Met) + 7 Phe-tRNA(Phe) + 15 Pro-tRNA(Pro) + 12 Ser-tRNA(Ser) + 14 Thr-tRNA(Thr) + 2 Trp-tRNA(Trp) + 8 Tyr-tRNA(Tyr) + 18 Val-tRNA(Val) -> 1030 H+ + 1030 phosphate + 515 ADP + 515 GDP + 35 tRNA(Ala) + 11 tRNA(Arg) + 12 tRNA(Asn) + 10 tRNA(Asp) + tRNA(Cys) + 9 tRNA(Gln) + 13 tRNA(Glu) + 13 tRNA(Gly) + 3 tRNA(His) + 12 tRNA(Ile) + 21 tRNA(Leu) + 37 tRNA(Lys) + 4 tRNA(Met) + 7 tRNA(Phe) + 15 tRNA(Pro) + 12 tRNA(Ser) + 14 tRNA(Thr) + 2 tRNA(Trp) + 8 tRNA(Tyr) + 18 tRNA(Val) + YLL045C_peptide  (cytoplasm)

21109. r_YLR002C_peptide_translation
   2658 H2O + 1329 ATP + 1329 GTP + 40 Ala-tRNA(Ala) + 36 Arg-tRNA(Arg) + 42 Asn-tRNA(Asn) + 39 Asp-tRNA(Asp) + 8 Cys-tRNA(Cys) + 19 Gln-tRNA(Gln) + 69 Glu-tRNA(Glu) + 21 Gly-tRNA(Gly) + 9 His-tRNA(His) + 42 Ile-tRNA(Ile) + 71 Leu-tRNA(Leu) + 62 Lys-tRNA(Lys) + 16 Met-tRNA(Met) + 24 Phe-tRNA(Phe) + 25 Pro-tRNA(Pro) + 57 Ser-tRNA(Ser) + 33 Thr-tRNA(Thr) + 2 Trp-tRNA(Trp) + 16 Tyr-tRNA(Tyr) + 33 Val-tRNA(Val) -> 2658 H+ + 2658 phosphate + 1329 ADP + 1329 GDP + 40 tRNA(Ala) + 36 tRNA(Arg) + 42 tRNA(Asn) + 39 tRNA(Asp) + 8 tRNA(Cys) + 19 tRNA(Gln) + 69 tRNA(Glu) + 21 tRNA(Gly) + 9 tRNA(His) + 42 tRNA(Ile) + 71 tRNA(Leu) + 62 tRNA(Lys) + 16 tRNA(Met) + 24 tRNA(Phe) + 25 tRNA(Pro) + 57 tRNA(Ser) + 33 tRNA(Thr) + 2 tRNA(Trp) + 16 tRNA(Tyr) + 33 tRNA(Val) + YLR002C_peptide  (cytoplasm)

21110. r_YLR009W_peptide_translation
   802 H2O + 401 ATP + 401 GTP + 15 Ala-tRNA(Ala) + 26 Arg-tRNA(Arg) + 9 Asn-tRNA(Asn) + 7 Asp-tRNA(Asp) + 5 Cys-tRNA(Cys) + 8 Gln-tRNA(Gln) + 29 Glu-tRNA(Glu) + 4 Gly-tRNA(Gly) + 3 His-tRNA(His) + 9 Ile-tRNA(Ile) + 13 Leu-tRNA(Leu) + 23 Lys-tRNA(Lys) + 6 Met-tRNA(Met) + 10 Phe-tRNA(Phe) + 5 Pro-tRNA(Pro) + 9 Ser-tRNA(Ser) + 6 Thr-tRNA(Thr) + Trp-tRNA(Trp) + 4 Tyr-tRNA(Tyr) + 8 Val-tRNA(Val) -> 802 H+ + 802 phosphate + 401 ADP + 401 GDP + 15 tRNA(Ala) + 26 tRNA(Arg) + 9 tRNA(Asn) + 7 tRNA(Asp) + 5 tRNA(Cys) + 8 tRNA(Gln) + 29 tRNA(Glu) + 4 tRNA(Gly) + 3 tRNA(His) + 9 tRNA(Ile) + 13 tRNA(Leu) + 23 tRNA(Lys) + 6 tRNA(Met) + 10 tRNA(Phe) + 5 tRNA(Pro) + 9 tRNA(Ser) + 6 tRNA(Thr) + tRNA(Trp) + 4 tRNA(Tyr) + 8 tRNA(Val) + YLR009W_peptide  (cytoplasm)

21111. r_YLR022C_peptide_translation
   1006 H2O + 503 ATP + 503 GTP + 12 Ala-tRNA(Ala) + 9 Arg-tRNA(Arg) + 14 Asn-tRNA(Asn) + 12 Asp-tRNA(Asp) + 5 Cys-tRNA(Cys) + 14 Gln-tRNA(Gln) + 17 Glu-tRNA(Glu) + 8 Gly-tRNA(Gly) + 4 His-tRNA(His) + 21 Ile-tRNA(Ile) + 24 Leu-tRNA(Leu) + 30 Lys-tRNA(Lys) + 10 Met-tRNA(Met) + 4 Phe-tRNA(Phe) + 14 Pro-tRNA(Pro) + 14 Ser-tRNA(Ser) + 12 Thr-tRNA(Thr) + Trp-tRNA(Trp) + 4 Tyr-tRNA(Tyr) + 22 Val-tRNA(Val) -> 1006 H+ + 1006 phosphate + 503 ADP + 503 GDP + 12 tRNA(Ala) + 9 tRNA(Arg) + 14 tRNA(Asn) + 12 tRNA(Asp) + 5 tRNA(Cys) + 14 tRNA(Gln) + 17 tRNA(Glu) + 8 tRNA(Gly) + 4 tRNA(His) + 21 tRNA(Ile) + 24 tRNA(Leu) + 30 tRNA(Lys) + 10 tRNA(Met) + 4 tRNA(Phe) + 14 tRNA(Pro) + 14 tRNA(Ser) + 12 tRNA(Thr) + tRNA(Trp) + 4 tRNA(Tyr) + 22 tRNA(Val) + YLR022C_peptide  (cytoplasm)

21112. r_YLR029C_peptide_translation
   822 H2O + 411 ATP + 411 GTP + 15 Ala-tRNA(Ala) + 33 Arg-tRNA(Arg) + 12 Asn-tRNA(Asn) + 6 Asp-tRNA(Asp) + Cys-tRNA(Cys) + 10 Gln-tRNA(Gln) + 8 Glu-tRNA(Glu) + 13 Gly-tRNA(Gly) + 5 His-tRNA(His) + 6 Ile-tRNA(Ile) + 13 Leu-tRNA(Leu) + 22 Lys-tRNA(Lys) + 2 Met-tRNA(Met) + 4 Phe-tRNA(Phe) + 7 Pro-tRNA(Pro) + 6 Ser-tRNA(Ser) + 10 Thr-tRNA(Thr) + 5 Trp-tRNA(Trp) + 12 Tyr-tRNA(Tyr) + 15 Val-tRNA(Val) -> 822 H+ + 822 phosphate + 411 ADP + 411 GDP + 15 tRNA(Ala) + 33 tRNA(Arg) + 12 tRNA(Asn) + 6 tRNA(Asp) + tRNA(Cys) + 10 tRNA(Gln) + 8 tRNA(Glu) + 13 tRNA(Gly) + 5 tRNA(His) + 6 tRNA(Ile) + 13 tRNA(Leu) + 22 tRNA(Lys) + 2 tRNA(Met) + 4 tRNA(Phe) + 7 tRNA(Pro) + 6 tRNA(Ser) + 10 tRNA(Thr) + 5 tRNA(Trp) + 12 tRNA(Tyr) + 15 tRNA(Val) + YLR029C_peptide  (cytoplasm)

21113. r_YLR048W_peptide_translation
   1014 H2O + 507 ATP + 507 GTP + 32 Ala-tRNA(Ala) + 15 Arg-tRNA(Arg) + 12 Asn-tRNA(Asn) + 12 Asp-tRNA(Asp) + Cys-tRNA(Cys) + 8 Gln-tRNA(Gln) + 27 Glu-tRNA(Glu) + 12 Gly-tRNA(Gly) + 5 His-tRNA(His) + 15 Ile-tRNA(Ile) + 20 Leu-tRNA(Leu) + 7 Lys-tRNA(Lys) + 3 Met-tRNA(Met) + 8 Phe-tRNA(Phe) + 16 Pro-tRNA(Pro) + 10 Ser-tRNA(Ser) + 15 Thr-tRNA(Thr) + 5 Trp-tRNA(Trp) + 7 Tyr-tRNA(Tyr) + 23 Val-tRNA(Val) -> 1014 H+ + 1014 phosphate + 507 ADP + 507 GDP + 32 tRNA(Ala) + 15 tRNA(Arg) + 12 tRNA(Asn) + 12 tRNA(Asp) + tRNA(Cys) + 8 tRNA(Gln) + 27 tRNA(Glu) + 12 tRNA(Gly) + 5 tRNA(His) + 15 tRNA(Ile) + 20 tRNA(Leu) + 7 tRNA(Lys) + 3 tRNA(Met) + 8 tRNA(Phe) + 16 tRNA(Pro) + 10 tRNA(Ser) + 15 tRNA(Thr) + 5 tRNA(Trp) + 7 tRNA(Tyr) + 23 tRNA(Val) + YLR048W_peptide  (cytoplasm)

21114. r_YLR059C_peptide_translation
   1082 H2O + 541 ATP + 541 GTP + 17 Ala-tRNA(Ala) + 17 Arg-tRNA(Arg) + 11 Asn-tRNA(Asn) + 14 Asp-tRNA(Asp) + 4 Cys-tRNA(Cys) + 13 Gln-tRNA(Gln) + 20 Glu-tRNA(Glu) + 10 Gly-tRNA(Gly) + 10 His-tRNA(His) + 18 Ile-tRNA(Ile) + 23 Leu-tRNA(Leu) + 15 Lys-tRNA(Lys) + 10 Met-tRNA(Met) + 7 Phe-tRNA(Phe) + 15 Pro-tRNA(Pro) + 22 Ser-tRNA(Ser) + 12 Thr-tRNA(Thr) + 4 Trp-tRNA(Trp) + 10 Tyr-tRNA(Tyr) + 18 Val-tRNA(Val) -> 1082 H+ + 1082 phosphate + 541 ADP + 541 GDP + 17 tRNA(Ala) + 17 tRNA(Arg) + 11 tRNA(Asn) + 14 tRNA(Asp) + 4 tRNA(Cys) + 13 tRNA(Gln) + 20 tRNA(Glu) + 10 tRNA(Gly) + 10 tRNA(His) + 18 tRNA(Ile) + 23 tRNA(Leu) + 15 tRNA(Lys) + 10 tRNA(Met) + 7 tRNA(Phe) + 15 tRNA(Pro) + 22 tRNA(Ser) + 12 tRNA(Thr) + 4 tRNA(Trp) + 10 tRNA(Tyr) + 18 tRNA(Val) + YLR059C_peptide  (cytoplasm)

21115. r_YLR061W_peptide_translation
   490 H2O + 245 ATP + 245 GTP + 8 Ala-tRNA(Ala) + 4 Arg-tRNA(Arg) + 6 Asn-tRNA(Asn) + 7 Asp-tRNA(Asp) + 3 Gln-tRNA(Gln) + 11 Glu-tRNA(Glu) + 6 Gly-tRNA(Gly) + His-tRNA(His) + 4 Ile-tRNA(Ile) + 7 Leu-tRNA(Leu) + 13 Lys-tRNA(Lys) + 2 Met-tRNA(Met) + 5 Phe-tRNA(Phe) + 4 Pro-tRNA(Pro) + 7 Ser-tRNA(Ser) + 13 Thr-tRNA(Thr) + Trp-tRNA(Trp) + 7 Tyr-tRNA(Tyr) + 13 Val-tRNA(Val) -> 490 H+ + 490 phosphate + 245 ADP + 245 GDP + 8 tRNA(Ala) + 4 tRNA(Arg) + 6 tRNA(Asn) + 7 tRNA(Asp) + 3 tRNA(Gln) + 11 tRNA(Glu) + 6 tRNA(Gly) + tRNA(His) + 4 tRNA(Ile) + 7 tRNA(Leu) + 13 tRNA(Lys) + 2 tRNA(Met) + 5 tRNA(Phe) + 4 tRNA(Pro) + 7 tRNA(Ser) + 13 tRNA(Thr) + tRNA(Trp) + 7 tRNA(Tyr) + 13 tRNA(Val) + YLR061W_peptide  (cytoplasm)

21116. r_YLR068W_peptide_translation
   610 H2O + 305 ATP + 305 GTP + 6 Ala-tRNA(Ala) + 17 Arg-tRNA(Arg) + 4 Asn-tRNA(Asn) + 8 Asp-tRNA(Asp) + 10 Gln-tRNA(Gln) + 17 Glu-tRNA(Glu) + 5 Gly-tRNA(Gly) + 8 Ile-tRNA(Ile) + 10 Leu-tRNA(Leu) + 33 Lys-tRNA(Lys) + 4 Met-tRNA(Met) + 2 Phe-tRNA(Phe) + 4 Pro-tRNA(Pro) + 4 Ser-tRNA(Ser) + 11 Thr-tRNA(Thr) + 4 Tyr-tRNA(Tyr) + 5 Val-tRNA(Val) -> 610 H+ + 610 phosphate + 305 ADP + 305 GDP + 6 tRNA(Ala) + 17 tRNA(Arg) + 4 tRNA(Asn) + 8 tRNA(Asp) + 10 tRNA(Gln) + 17 tRNA(Glu) + 5 tRNA(Gly) + 8 tRNA(Ile) + 10 tRNA(Leu) + 33 tRNA(Lys) + 4 tRNA(Met) + 2 tRNA(Phe) + 4 tRNA(Pro) + 4 tRNA(Ser) + 11 tRNA(Thr) + 4 tRNA(Tyr) + 5 tRNA(Val) + YLR068W_peptide  (cytoplasm)

21117. r_YLR074C_peptide_translation
   670 H2O + 335 ATP + 335 GTP + 18 Ala-tRNA(Ala) + 9 Arg-tRNA(Arg) + 8 Asn-tRNA(Asn) + 7 Asp-tRNA(Asp) + 2 Cys-tRNA(Cys) + 6 Gln-tRNA(Gln) + 14 Glu-tRNA(Glu) + 7 Gly-tRNA(Gly) + 5 His-tRNA(His) + 4 Ile-tRNA(Ile) + 17 Leu-tRNA(Leu) + 16 Lys-tRNA(Lys) + 3 Met-tRNA(Met) + Phe-tRNA(Phe) + 6 Pro-tRNA(Pro) + 10 Ser-tRNA(Ser) + 16 Thr-tRNA(Thr) + Trp-tRNA(Trp) + 7 Tyr-tRNA(Tyr) + 10 Val-tRNA(Val) -> 670 H+ + 670 phosphate + 335 ADP + 335 GDP + 18 tRNA(Ala) + 9 tRNA(Arg) + 8 tRNA(Asn) + 7 tRNA(Asp) + 2 tRNA(Cys) + 6 tRNA(Gln) + 14 tRNA(Glu) + 7 tRNA(Gly) + 5 tRNA(His) + 4 tRNA(Ile) + 17 tRNA(Leu) + 16 tRNA(Lys) + 3 tRNA(Met) + tRNA(Phe) + 6 tRNA(Pro) + 10 tRNA(Ser) + 16 tRNA(Thr) + tRNA(Trp) + 7 tRNA(Tyr) + 10 tRNA(Val) + YLR074C_peptide  (cytoplasm)

21118. r_YLR075W_peptide_translation
   890 H2O + 445 ATP + 445 GTP + 20 Ala-tRNA(Ala) + 22 Arg-tRNA(Arg) + 9 Asn-tRNA(Asn) + 11 Asp-tRNA(Asp) + 4 Cys-tRNA(Cys) + 8 Gln-tRNA(Gln) + 12 Glu-tRNA(Glu) + 14 Gly-tRNA(Gly) + 5 His-tRNA(His) + 10 Ile-tRNA(Ile) + 17 Leu-tRNA(Leu) + 22 Lys-tRNA(Lys) + 5 Met-tRNA(Met) + 10 Phe-tRNA(Phe) + 10 Pro-tRNA(Pro) + 12 Ser-tRNA(Ser) + 5 Thr-tRNA(Thr) + 2 Trp-tRNA(Trp) + 9 Tyr-tRNA(Tyr) + 15 Val-tRNA(Val) -> 890 H+ + 890 phosphate + 445 ADP + 445 GDP + 20 tRNA(Ala) + 22 tRNA(Arg) + 9 tRNA(Asn) + 11 tRNA(Asp) + 4 tRNA(Cys) + 8 tRNA(Gln) + 12 tRNA(Glu) + 14 tRNA(Gly) + 5 tRNA(His) + 10 tRNA(Ile) + 17 tRNA(Leu) + 22 tRNA(Lys) + 5 tRNA(Met) + 10 tRNA(Phe) + 10 tRNA(Pro) + 12 tRNA(Ser) + 5 tRNA(Thr) + 2 tRNA(Trp) + 9 tRNA(Tyr) + 15 tRNA(Val) + YLR075W_peptide  (cytoplasm)

21119. r_YLR106C_peptide_translation
   19646 H2O + 9823 ATP + 9823 GTP + 263 Ala-tRNA(Ala) + 195 Arg-tRNA(Arg) + 288 Asn-tRNA(Asn) + 362 Asp-tRNA(Asp) + 39 Cys-tRNA(Cys) + 179 Gln-tRNA(Gln) + 435 Glu-tRNA(Glu) + 210 Gly-tRNA(Gly) + 79 His-tRNA(His) + 343 Ile-tRNA(Ile) + 565 Leu-tRNA(Leu) + 369 Lys-tRNA(Lys) + 97 Met-tRNA(Met) + 226 Phe-tRNA(Phe) + 157 Pro-tRNA(Pro) + 400 Ser-tRNA(Ser) + 263 Thr-tRNA(Thr) + 53 Trp-tRNA(Trp) + 137 Tyr-tRNA(Tyr) + 251 Val-tRNA(Val) -> 19646 H+ + 19646 phosphate + 9823 ADP + 9823 GDP + 263 tRNA(Ala) + 195 tRNA(Arg) + 288 tRNA(Asn) + 362 tRNA(Asp) + 39 tRNA(Cys) + 179 tRNA(Gln) + 435 tRNA(Glu) + 210 tRNA(Gly) + 79 tRNA(His) + 343 tRNA(Ile) + 565 tRNA(Leu) + 369 tRNA(Lys) + 97 tRNA(Met) + 226 tRNA(Phe) + 157 tRNA(Pro) + 400 tRNA(Ser) + 263 tRNA(Thr) + 53 tRNA(Trp) + 137 tRNA(Tyr) + 251 tRNA(Val) + YLR106C_peptide  (cytoplasm)